SRR9220674.asm1 (Gibbons-Lab/2021_microbiome_course_data): Anaplerotic Reactions
Organism: an organism or community that the file does not name
5 reactions and 6 genes.
The model file names no subsystems; reactions are grouped by the subsystem or pathway that their identifiers have in BiGG, VMH, KEGG or MetaCyc, so a group may be only a fragment of its pathway.

reaction | equation | compartment | EC | gene rule | PMID
ME2: Malic enzyme (NADP) | L-Malate + NADP+ => CO2 + NADPH + Pyruvate | cytosol | 1.1.1.40 | k141_71_9 | -
PPA: Inorganic diphosphatase | H2O + Diphosphate => H+ + 2 Phosphate | cytosol | 3.6.1.1 | k141_74_16 or k141_74_19 or k141_74_48 | -
PPA2: Inorganic triphosphatase | H2O + Inorganic triphosphate => H+ + Phosphate + Diphosphate | cytosol | 3.6.1.25 | k141_74_19 or k141_74_48 | -
PPC: Phosphoenolpyruvate carboxylase | CO2 + H2O + Phosphoenolpyruvate => H+ + Oxaloacetate + Phosphate | cytosol | 4.1.1.31 | k141_53_23 | -
PPCK: Phosphoenolpyruvate carboxykinase | ATP + Oxaloacetate => ADP + CO2 + Phosphoenolpyruvate | cytosol | 4.1.1.49 | k141_39_14 | -

Genes: k141_71_9, k141_74_16, k141_74_19, k141_74_48, k141_53_23, k141_39_14